Carbon fixation in photosynthetic organisms in secondary endosymbiont of Heteropsylla cubana
Subsystem of Path2Models BMID000000142081, a genome-scale metabolic model of secondary endosymbiont of Heteropsylla cubana. It holds 11 reactions and 8 genes.
The model assigns no subsystems; reactions are grouped by the KEGG pathway of their KEGG reaction, so a group may be only a fragment of its pathway. Arrows are two-way because the pipeline did not curate directions.

1. D-fructose-1,6-bisphosphate D-glyceraldehyde-3-phosphate-lyase (glycerone-phosphate-forming) (MNXR2184_i), EC 4.1.2.13
   D-fructofuranose 1,6-bisphosphate(4-) ⇌ D-glyceraldehyde 3-phosphate + glycerone phosphate  (intracellular)
   Genes: A35E_00267

2. D-glyceraldehyde-3-phosphate:NAD+ oxidoreductase (phosphorylating) (MNXR2549_i), EC 1.2.1.12, 1.2.1.13, 1.2.1.59
   H(+) + NADH(2-) + 3-phosphonato-D-glyceroyl phosphate(4-) ⇌ D-glyceraldehyde 3-phosphate + NAD(+) + phosphate  (intracellular)
   Genes: A35E_00623

3. D-glyceraldehyde-3-phosphate aldose-ketose-isomerase (MNXR5115_i), EC 5.3.1.1
   glycerone phosphate ⇌ D-glyceraldehyde 3-phosphate  (intracellular)
   Genes: A35E_00097

4. Sedoheptulose-7-phosphate:D-glyceraldehyde-3-phosphate glycolaldehyde transferase (MNXR56324_i), EC 2.2.1.1
   sedoheptulose 7-phosphate(2-) + D-glyceraldehyde 3-phosphate ⇌ D-xylulose 5-phosphate(2-) + D-ribose 5-phosphate  (intracellular)
   Genes: A35E_00113

5. D-ribose-5-phosphate aldose-ketose-isomerase (MNXR55894_i), EC 5.3.1.20, 5.3.1.6
   D-ribulose 5-phosphate(2-) ⇌ D-ribose 5-phosphate  (intracellular)
   Genes: A35E_00421

6. D-Ribulose-5-phosphate 3-epimerase (MNXR4653_i), EC 5.1.3.1
   D-xylulose 5-phosphate(2-) ⇌ D-ribulose 5-phosphate(2-)  (intracellular)
   Genes: A35E_00565

7. D-Fructose 6-phosphate:D-glyceraldehyde-3-phosphate glycolaldehyde transferase (MNXR35646_i), EC 2.2.1.1
   D-xylulose 5-phosphate(2-) + D-erythrose 4-phosphate(2-) ⇌ D-glyceraldehyde 3-phosphate + beta-D-fructofuranose 6-phosphate(2-)  (intracellular)
   Genes: A35E_00113

8. D-glyceraldehyde-3-phosphate:NADP+ oxidoreductase (phosphorylating) (MNXR2550_i), EC 1.2.1.13, 1.2.1.59
   H(+) + 3-phosphonato-D-glyceroyl phosphate(4-) + NADPH ⇌ NADP(+) + D-glyceraldehyde 3-phosphate + phosphate  (intracellular)
   Genes: A35E_00623

9. D-Fructose-1,6-bisphosphate 1-phosphohydrolase (MNXR39683_i), EC 3.1.3.11
   H2O + D-fructofuranose 1,6-bisphosphate(4-) ⇌ beta-D-fructofuranose 6-phosphate(2-) + phosphate  (intracellular)
   Genes: A35E_00359

10. Sedoheptulose 1,7-bisphosphate D-glyceraldehyde-3-phosphate-lyase (MNXR2186_i), EC 4.1.2.-, 4.1.2.13
   D-erythrose 4-phosphate(2-) + glycerone phosphate ⇌ sedoheptulose 1,7-bisphosphate(4-)  (intracellular)
   Genes: A35E_00267

11. ATP:3-phospho-D-glycerate 1-phosphotransferase (MNXR4189_i), EC 2.7.2.3
   3-phosphonato-D-glyceroyl phosphate(4-) + ADP ⇌ 3-phospho-D-glycerate + ATP  (intracellular)
   Genes: A35E_00266

Genes: A35E_00267, A35E_00623, A35E_00097, A35E_00266, A35E_00113, A35E_00421, A35E_00565, A35E_00359